Reduced_model_CF_ZeLa_P8_Bio146 (LewisLabUCSD/iCHO3K): GALACTOSE METABOLISM
Organism: an organism or community that the file does not name
10 reactions and 17 genes.

1. GapFill-R01100
   h2o + lactose <-> d-glucose + d-galactose  (cytosol)
   Genes: Lct

2. galactokinase (GALK)
   atp c10h12n5o13p3 + d-galactose -> H+ + adp c10h12n5o10p2 + alpha-d-galactose 1-phosphate  (cytosol)
   Genes: Galk1 or Galk2

3. BiGGRxn35 (GALT), EC 2.7.7.10, 2.7.7.64
   H+ + Uridine 5'-triphosphate + alpha-d-galactose 1-phosphate <-> diphosphate + udpgalactose  (cytosol)
   Genes: Galt

4. UDPglucose 4-epimerase (UDPG4E), EC 5.1.3.2
   udpglucose <-> udpgalactose  (cytosol)
   Genes: Gale or LOC100759306

5. UDPglucose--hexose-1-phosphate uridylyltransferase (UGLT), EC 2.7.7.12
   udpglucose + alpha-d-galactose 1-phosphate <-> d-glucose 1-phosphate + udpgalactose  (cytosol)
   Genes: Galt

6. UTP-glucose-1-phosphate uridylyltransferase (GALU)
   H+ + Uridine 5'-triphosphate + d-glucose 1-phosphate <-> diphosphate + udpglucose  (cytosol)
   Genes: Ugp2

7. D-Galactose:NADP+ 1-oxidoreductase (GALOR), EC 1.1.1.21
   H+ + NADPH + d-galactose <-> NADP+ + galactitol  (cytosol)
   Genes: Akr1b1 or Akr1b8 or Akr1a1

8. b-galactosidase, extracellular (LACZe), EC 3.2.1.108, 3.2.1.23
   h2o + lactose c12h22o11 -> d-galactose + d-glucose  (extracellular space)
   Genes: Lct or Glb1

9. b-galactosidase,lysosomal (LACZly), EC 3.2.1.108, 3.2.1.23
   h2o + lactose -> d-galactose + d-glucose  (lysosome)
   Genes: (Ctsa and Glb1 and Galns and Neu1) or (Ctsa and Glb1)

10. UDPgalactose:D-glucose 4-beta-D-galactosyltransferase, Golgi apparatus (UGALGTg), EC 2.4.1.22
   udpgalactose + d-glucose -> H+ + udp c9h11n2o12p2 + lactose c12h22o11  (Golgi apparatus)
   Genes: (B4galt1 and Lalba) or (B4galt2 and Lalba)